One subsystem of Lactobacillus paracasei NRIC 1917 (Tjmoutinho/Lactobacillus), a genome-scale metabolic model of Lacticaseibacillus paracasei NRIC 1917: 15 reactions and 22 genes.
The model file names no subsystems; reactions are grouped by the subsystem or pathway that their identifiers have in BiGG, VMH, KEGG or MetaCyc, so a group may be only a fragment of its pathway.

1. UDPglucose 4-epimerase, EC 5.1.3.2
   UDP-glucose <-> UDP-galactose  (cytosol)
   Genes: 1435039_._3_._peg_._1145 or 1435039_._3_._peg_._2617

2. UTP:alpha-D-galactose-1-phosphate uridylyltransferase, EC 2.7.7.10
   UTP + D-Galactose 1-phosphate <-> PPi + UDP-galactose  (cytosol)
   Genes: 1435039_._3_._peg_._2618

3. a-galactosidase (stachyose), EC 3.2.1.22
   H2O + Stachyose -> Galactose + Melitose  (cytosol)
   Genes: 1435039_._3_._peg_._1084 or 1435039_._3_._peg_._1642

4. melibiose galactohydrolase, EC 3.2.1.22
   H2O + Melibiose <-> D-Glucose + Galactose  (cytosol)
   Genes: 1435039_._3_._peg_._1084 or 1435039_._3_._peg_._1642

5. ATP:D-galactose 1-phosphotransferase, EC 2.7.1.6
   ATP + Galactose <-> ADP + H+ + D-Galactose 1-phosphate  (cytosol)
   Genes: 1435039_._3_._peg_._2616

6. Raffinose galactohydrolase, EC 3.2.1.22
   H2O + Melitose -> Sucrose + Galactose  (cytosol)
   Genes: 1435039_._3_._peg_._1084 or 1435039_._3_._peg_._1642

7. sucrose glucohydrolase, EC 3.2.1.10, 3.2.1.20, 3.2.1.48
   H2O + Sucrose -> D-Glucose + D-Fructose  (cytosol)
   Genes: (1435039_._3_._peg_._1753 or 1435039_._3_._peg_._812) or 1435039_._3_._peg_._783 or (1435039_._3_._peg_._236 or 1435039_._3_._peg_._2402 or 1435039_._3_._peg_._792)

8. Lactose 6-phosphate 6-phosphogalactohydrolase, EC 3.2.1.85
   H2O + Lactose-6-phosphate -> beta-D-Glucose + 6-Phospho-D-galactose  (cytosol)
   Genes: 1435039_._3_._peg_._2614

9. D-Galactose 6-phosphate ketol-isomerase, EC 5.3.1.26
   6-Phospho-D-galactose <-> D-Tagatose 6-phosphate  (cytosol)
   Genes: 1435039_._3_._peg_._2632 or 1435039_._3_._peg_._2631

10. UTP:D-Tagatose 6-phosphate 1-phosphotransferase, EC 2.7.1.11
   UTP + D-Tagatose 6-phosphate <-> UDP + H+ + D-Tagatose 1,6-biphosphate  (cytosol)
   Genes: 1435039_._3_._peg_._1488

11. CTP:D-Tagatose 6-phosphate 1-phosphotransferase, EC 2.7.1.11
   CTP + D-Tagatose 6-phosphate <-> H+ + CDP + D-Tagatose 1,6-biphosphate  (cytosol)
   Genes: 1435039_._3_._peg_._1488

12. ATP:D-tagatose-6-phosphate 1-phosphotransferase, EC 2.7.1.11, 2.7.1.144, 2.7.1.56
   ATP + D-Tagatose 6-phosphate <-> ADP + H+ + D-Tagatose 1,6-biphosphate  (cytosol)
   Genes: ((1435039_._3_._peg_._2629 or 1435039_._3_._peg_._756) and 1435039_._3_._peg_._1248) or 1435039_._3_._peg_._1262 or 1435039_._3_._peg_._1488 or 1435039_._3_._peg_._2616

13. ITP:D-Tagatose 6-phosphate 1-phosphotransferase, EC 2.7.1.11
   ITP + D-Tagatose 6-phosphate <-> H+ + IDP + D-Tagatose 1,6-biphosphate  (cytosol)
   Genes: 1435039_._3_._peg_._1488

14. D-tagatose 1,6-bisphosphate D-glyceraldehyde-3-phosphate-lyase (glycerone-phosphate-forming), EC 4.1.2.40
   D-Tagatose 1,6-biphosphate <-> Glycerone-phosphate + Glyceraldehyde3-phosphate  (cytosol)
   Genes: 1435039_._3_._peg_._2630 or 1435039_._3_._peg_._729

15. rxn03838, EC 3.2.1.22
   H2O + Manninotriose -> Galactose + Melibiose  (cytosol)
   Genes: 1435039_._3_._peg_._1084 or 1435039_._3_._peg_._1642

Subsystem: Galactose metabolism